One subsystem of AGORA 1.03 Clostridium innocuum 2959, a genome-scale metabolic model of Clostridium innocuum 2959: 32 reactions and 84 genes.

1. 6-phospho-beta-glucosidase, EC 3.2.1.86
   H2O + Salicin 6-phosphate → 2-(Hydroxymethyl)phenol + D-Glucose 6-phosphate  (cytosol)
   Genes: g.32468.CDS.2549 or g.32468.CDS.1284 or g.32468.CDS.1374 or g.32468.CDS.3743 or g.32468.CDS.2393 or g.32468.CDS.1517 or g.32468.CDS.1711 or g.32468.CDS.877 or g.32468.CDS.1786 or g.32468.CDS.2862 or g.32468.CDS.3352 or g.32468.CDS.128 or g.32468.CDS.3186 or g.32468.CDS.1821 or g.32468.CDS.2067 or g.32468.CDS.56 or g.32468.CDS.50 or g.32468.CDS.4422 or g.32468.CDS.3103 or g.32468.CDS.682

2. alpha-D-Glucose 6-phosphate ketol-isomerase, EC 5.1.3.15, 5.3.1.9
   D-Glucose 6-phosphate ⇌ beta-D-glucose 6-phosphate  (cytosol)
   Genes: g.32468.CDS.2299 or g.32468.CDS.522 or g.32468.CDS.584 or g.32468.CDS.3287

3. beta-D-Glucose 6-phosphate ketol-isomerase, EC 5.3.1.9
   beta-D-glucose 6-phosphate ⇌ D-Fructose 6-phosphate  (cytosol)
   Genes: g.32468.CDS.3287 or g.32468.CDS.522 or g.32468.CDS.584 or g.32468.CDS.2299

4. Phosphofructokinase, EC 2.7.1.11
   ATP + D-Fructose 6-phosphate → ADP + D-Fructose 1,6-bisphosphate + H+  (cytosol)
   Genes: 999413.4.peg.2522 or 999413.4.peg.3204

5. Fructose-Bisphosphate Aldolase, EC 4.1.2.13
   D-Fructose 1,6-bisphosphate ⇌ Dihydroxyacetone phosphate + Glyceraldehyde 3-phosphate  (cytosol)
   Genes: 999413.4.peg.1001 or 999413.4.peg.1008 or 999413.4.peg.1337 or 999413.4.peg.1675 or 999413.4.peg.1745 or 999413.4.peg.1758 or 999413.4.peg.1908 or 999413.4.peg.2071 or 999413.4.peg.3152 or 999413.4.peg.3946 or 999413.4.peg.4609 or 999413.4.peg.719 or 999413.4.peg.859 or 999413.4.peg.860 or 999413.4.peg.932 or 999413.4.peg.959

6. Triose-Phosphate Isomerase, EC 5.3.1.1
   Dihydroxyacetone phosphate ⇌ Glyceraldehyde 3-phosphate  (cytosol)
   Genes: 999413.4.peg.1707

7. Glyceraldehyde-3-Phosphate Dehydrogenase, EC 1.2.1.12, 1.2.1.59
   Glyceraldehyde 3-phosphate + NAD+ + phosphate ⇌ 3-Phospho-D-glyceroyl phosphate + H+ + NADH  (cytosol)
   Genes: 999413.4.peg.298

8. Diphosphoglyceromutase, EC 5.4.2.4
   3-Phospho-D-glyceroyl phosphate ⇌ 2,3-bisphosphonato-D-glycerate(5-) + H+  (cytosol)
   Genes: g.32468.CDS.139

9. Phosphoglycerate Kinase, EC 2.7.2.3
   3-Phospho-D-glycerate + ATP ⇌ 3-Phospho-D-glyceroyl phosphate + ADP  (cytosol)
   Genes: 999413.4.peg.1706

10. Fructose-Bisphosphatase, EC 3.1.3.11
   D-Fructose 1,6-bisphosphate + H2O → D-Fructose 6-phosphate + phosphate  (cytosol)
   Genes: g.32468.CDS.2329 or g.32468.CDS.1407 or g.32468.CDS.2998 or g.32468.CDS.3046 or g.32468.CDS.1702 or g.32468.CDS.364

11. Glucose-6-Phosphate Isomerase, EC 5.3.1.9
   D-Glucose 6-phosphate ⇌ D-Fructose 6-phosphate  (cytosol)
   Genes: 999413.4.peg.2226 or 999413.4.peg.2227 or 999413.4.peg.3023 or 999413.4.peg.759

12. phosphoglucomutase
   beta D-Glucose 1-phosphate ⇌ beta-D-glucose 6-phosphate  (cytosol)
   Genes: (g.32468.CDS.51 or g.32468.CDS.997) or (g.32468.CDS.51 or g.32468.CDS.997)

13. Phosphoglucomutase, EC 5.4.2.2, 5.4.2.5, 5.4.2.8
   D-Glucose 1-phosphate ⇌ D-Glucose 6-phosphate  (cytosol)
   Genes: g.32468.CDS.997 or g.32468.CDS.51

14. Salicin 6 phosphate glucohydrolase
   H2O + Salicin 6-phosphate → 2-(Hydroxymethyl)phenol + beta-D-glucose 6-phosphate  (cytosol)
   Genes: (g.32468.CDS.877 or g.32468.CDS.1711 or g.32468.CDS.1517 or g.32468.CDS.3743 or g.32468.CDS.2393 or g.32468.CDS.1374 or g.32468.CDS.1284 or g.32468.CDS.2549 or g.32468.CDS.682 or g.32468.CDS.3103 or g.32468.CDS.4422 or g.32468.CDS.50 or g.32468.CDS.56 or g.32468.CDS.2067 or g.32468.CDS.1821 or g.32468.CDS.128 or g.32468.CDS.3186 or g.32468.CDS.3352 or g.32468.CDS.2862 or g.32468.CDS.1786) or (g.32468.CDS.1517 or g.32468.CDS.877 or g.32468.CDS.1711 or g.32468.CDS.2549 or g.32468.CDS.3743 or g.32468.CDS.2393 or g.32468.CDS.1374 or g.32468.CDS.1284 or g.32468.CDS.50 or g.32468.CDS.56 or g.32468.CDS.3103 or g.32468.CDS.4422 or g.32468.CDS.682 or g.32468.CDS.1786 or g.32468.CDS.1821 or g.32468.CDS.2067 or g.32468.CDS.3186 or g.32468.CDS.128 or g.32468.CDS.2862 or g.32468.CDS.3352)

15. Arbutin 6-phosphate glucohydrolase, EC 3.2.1.86
   Arbutin 6-phosphate + H2O → D-Glucose 6-phosphate + Hydroquinone  (cytosol)
   Genes: g.32468.CDS.682 or g.32468.CDS.3103 or g.32468.CDS.4422 or g.32468.CDS.50 or g.32468.CDS.56 or g.32468.CDS.2067 or g.32468.CDS.1821 or g.32468.CDS.3186 or g.32468.CDS.128 or g.32468.CDS.2862 or g.32468.CDS.3352 or g.32468.CDS.1786 or g.32468.CDS.877 or g.32468.CDS.1711 or g.32468.CDS.1517 or g.32468.CDS.3743 or g.32468.CDS.2393 or g.32468.CDS.1284 or g.32468.CDS.1374 or g.32468.CDS.2549

16. Arbutin 6-phosphate glucohydrolase
   Arbutin 6-phosphate + H2O → beta-D-glucose 6-phosphate + Hydroquinone  (cytosol)
   Genes: (g.32468.CDS.1786 or g.32468.CDS.2862 or g.32468.CDS.3352 or g.32468.CDS.128 or g.32468.CDS.3186 or g.32468.CDS.1821 or g.32468.CDS.2067 or g.32468.CDS.56 or g.32468.CDS.50 or g.32468.CDS.4422 or g.32468.CDS.3103 or g.32468.CDS.682 or g.32468.CDS.2549 or g.32468.CDS.1374 or g.32468.CDS.1284 or g.32468.CDS.2393 or g.32468.CDS.3743 or g.32468.CDS.1517 or g.32468.CDS.1711 or g.32468.CDS.877) or (g.32468.CDS.1786 or g.32468.CDS.3352 or g.32468.CDS.2862 or g.32468.CDS.128 or g.32468.CDS.3186 or g.32468.CDS.1821 or g.32468.CDS.2067 or g.32468.CDS.56 or g.32468.CDS.50 or g.32468.CDS.4422 or g.32468.CDS.3103 or g.32468.CDS.682 or g.32468.CDS.2549 or g.32468.CDS.1374 or g.32468.CDS.1284 or g.32468.CDS.2393 or g.32468.CDS.3743 or g.32468.CDS.1517 or g.32468.CDS.1711 or g.32468.CDS.877)

17. alcohol dehydrogenase (ethanol), EC 1.1.1.1, 1.1.1.71
   ethanol + NAD+ ⇌ acetaldehyde + H+ + NADH  (cytosol)
   Genes: (g.32468.CDS.4967 or g.32468.CDS.1060) or (g.32468.CDS.4967 or g.32468.CDS.1060)

18. Aldehyde Dehydrogenase (Acetaldehyde, NAD), EC 1.2.1.3, 1.2.1.5
   acetaldehyde + H2O + NAD+ → acetate + 2 H+ + NADH  (cytosol)
   Genes: g.32468.CDS.2518

19. 6-phospho-beta-glucosidase
   6-Phospho-beta-D-glucosyl-(1,4)-D-glucose + H2O → D-Glucose 6-phosphate + D-glucose  (cytosol)
   Genes: (g.32468.CDS.3743 or g.32468.CDS.2393 or g.32468.CDS.1374 or g.32468.CDS.1284 or g.32468.CDS.2549 or g.32468.CDS.877 or g.32468.CDS.1711 or g.32468.CDS.1517 or g.32468.CDS.2067 or g.32468.CDS.1821 or g.32468.CDS.3186 or g.32468.CDS.128 or g.32468.CDS.2862 or g.32468.CDS.3352 or g.32468.CDS.1786 or g.32468.CDS.3103 or g.32468.CDS.4422 or g.32468.CDS.682 or g.32468.CDS.50 or g.32468.CDS.56) or (g.32468.CDS.877 or g.32468.CDS.1711 or g.32468.CDS.1517 or g.32468.CDS.1284 or g.32468.CDS.1374 or g.32468.CDS.2393 or g.32468.CDS.3743 or g.32468.CDS.2549 or g.32468.CDS.682 or g.32468.CDS.3103 or g.32468.CDS.4422 or g.32468.CDS.56 or g.32468.CDS.50 or g.32468.CDS.2862 or g.32468.CDS.3352 or g.32468.CDS.3186 or g.32468.CDS.128 or g.32468.CDS.1821 or g.32468.CDS.2067 or g.32468.CDS.1786)

20. aldose 1-epimerase (glucose), reversible
   beta D-glucose ⇌ D-glucose  (cytosol)
   Genes: g.32468.CDS.2417

21. Hexokinase (D-Glucose:ATP), EC 2.7.1.1, 2.7.1.2
   ATP + D-glucose → ADP + D-Glucose 6-phosphate + H+  (cytosol)
   Genes: 999413.4.peg.3217 or 999413.4.peg.865

22. Enolase, EC 4.2.1.11
   D-Glycerate 2-phosphate ⇌ H2O + Phosphoenolpyruvate  (cytosol)
   Genes: 999413.4.peg.284

23. Pyruvate Kinase, EC 2.7.1.40
   ADP + H+ + Phosphoenolpyruvate → ATP + pyruvate  (cytosol)
   Genes: g.32468.CDS.3490 or g.32468.CDS.3620

24. L-Lactate Dehydrogenase, EC 1.1.1.27
   (S)-lactate + NAD+ ⇌ H+ + NADH + pyruvate  (cytosol)
   Genes: (g.32468.CDS.2478 or g.32468.CDS.3300 or g.32468.CDS.3607) or (g.32468.CDS.3607 or g.32468.CDS.3300 or g.32468.CDS.2478)

25. Pyruvate,phosphate dikinase., EC 2.7.9.1
   ATP + phosphate + pyruvate → AMP + H+ + Phosphoenolpyruvate + Diphosphate  (cytosol)
   Genes: g.32468.CDS.3825

26. fructose-1-phosphate kinase, EC 2.7.1.56
   ATP + D-Fructose 1-phosphate → ADP + D-Fructose 1,6-bisphosphate + H+  (cytosol)
   Genes: 999413.4.peg.2198

27. glucose-1-phosphate adenylyltransferase, EC 2.7.7.27
   ATP + D-Glucose 1-phosphate + H+ → ADP alpha-D-glucoside(2-) + Diphosphate  (cytosol)
   Genes: g.32468.CDS.1562 and g.32468.CDS.1329

28. ATPD-glucose 6-phosphotransferase
   ATP + beta D-glucose → ADP + beta-D-glucose 6-phosphate + H+  (cytosol)
   Genes: g.32468.CDS.3717 or g.32468.CDS.656

29. pyruvate dehydrogenase (dihydrolipoamide dehydrogenase)
   dihydrolipoamide + NAD+ → H+ + lipoamide + NADH  (cytosol)
   Genes: g.32468.CDS.2934

30. Phosphoenolpyruvate Carboxykinase (GTP)
   GTP + Oxaloacetate → CO2 + GDP + Phosphoenolpyruvate  (cytosol)
   Genes: g.32468.CDS.4292

31. Phosphofructokinase, EC 2.7.1.11, 2.7.1.144, 2.7.1.56
   ATP + D-Tagatose 6-phosphate → ADP + H+ + D-Tagatose 1,6-biphosphate  (cytosol)
   Genes: (g.32468.CDS.2249 and unknown gene) or (g.32468.CDS.3280 or g.32468.CDS.2601) or g.32468.CDS.2015

32. Phosphoglycerate Mutase, EC 5.4.2.1, 5.4.2.11, 5.4.2.12
   D-Glycerate 2-phosphate ⇌ 3-Phospho-D-glycerate  (cytosol)
   Genes: 999413.4.peg.3051 or 999413.4.peg.866

Subsystem: Glycolysis/gluconeogenesis